One subsystem of Lactobacillus plantarum strain TMW 1.277 (Tjmoutinho/Lactobacillus), a genome-scale metabolic model of Lactiplantibacillus plantarum: 3 reactions and 3 genes.
The model file names no subsystems; reactions are grouped by the subsystem or pathway that their identifiers have in BiGG, VMH, KEGG or MetaCyc, so a group may be only a fragment of its pathway.

- L-Glutamate ⇌ D-Glutamate in the cytosol. glutamate racemase (EC 5.1.1.3), encoded by 1590_._470_._peg_._1890 or 1590_._470_._peg_._1813.
- ATP + D-Glutamate + UDP-N-acetylmuramoyl-L-alanine → ADP + Phosphate + H+ + UDP-N-acetylmuramoyl-L-alanyl-D-glutamate in the cytosol. UDP-N-acetylmuramoyl-L-alanine:D-glutamate ligase(ADP-forming) (EC 6.3.2.9), encoded by 1590_._470_._peg_._1823.
- ATP + L-Alanine + UDP-MurNAc → ADP + Phosphate + H+ + UDP-N-acetylmuramoyl-L-alanine in the cytosol. UDP-N-acetylmuramate:L-alanine ligase (ADP-forming) (EC 6.3.2.8), no gene assigned.

Subsystem: D-Glutamine and D-glutamate metabolism